D-Glutamine and D-glutamate metabolism in Alistipes inops == Tidjanibacter massiliensis (metagenomic species pangenome msp_0230)
Subsystem of Gut microbiome atlas model msp_0230, a genome-scale metabolic model of Alistipes inops == Tidjanibacter massiliensis (metagenomic species pangenome msp_0230). It holds 3 reactions.
The model file names no subsystems; reactions are grouped by the subsystem or pathway that their identifiers have in BiGG, VMH, KEGG or MetaCyc, so a group may be only a fragment of its pathway.

- L-Glutamate <=> D-Glutamate in the cytosol. L-Glutamate racemase (EC 5.1.1.3), no gene assigned.
- ATP + D-Glutamate + UDP-N-acetylmuramoyl-L-alanine => ADP + Phosphate + H+ + UDP-N-acetylmuramoyl-L-alanyl-D-glutamate in the cytosol. UDP-N-acetylmuramoyl-L-alanine:D-glutamate ligase(ADP-forming) (EC 6.3.2.9), no gene assigned.
- ATP + L-Alanine + UDP-MurNAc => ADP + Phosphate + H+ + UDP-N-acetylmuramoyl-L-alanine in the cytosol. UDP-N-acetylmuramate:L-alanine ligase (ADP-forming) (EC 6.3.2.8), no gene assigned.